One subsystem of EMBL GEMs Alloprevotella tannerae ATCC 51259, a genome-scale metabolic model of Alloprevotella tannerae ATCC 51259: 3 reactions and 1 gene.
The model file names no subsystems; reactions are grouped by the subsystem or pathway that their identifiers have in BiGG, VMH, KEGG or MetaCyc, so a group may be only a fragment of its pathway.

1. Butyrate kinase, EC 2.7.2.7
   ATP + Butyrate (n-C4:0) -> ADP + Butanoyl phosphate  (cytosol)
   Genes: buk

2. Phosphate butyryltransferase, EC 2.3.1.19
   Butanoyl-CoA + Phosphate <-> Coenzyme A + Butanoyl phosphate  (cytosol)

3. HCO3 equilibration reaction, EC 4.2.1.1
   CO2 + H2O <-> H+ + Bicarbonate  (cytosol)
   Genes: none (spontaneous)

Subsystem: Butanoate metabolism